Inositol phosphate metabolism in Enterobacter cloacae subsp. cloacae (strain ATCC 13047 / DSM 30054 / NBRC 13535 / NCDC 279-56)
Subsystem of Path2Models BMID000000140774, a genome-scale metabolic model of Enterobacter cloacae subsp. cloacae (strain ATCC 13047 / DSM 30054 / NBRC 13535 / NCDC 279-56). It holds 12 reactions and 8 genes.
The model assigns no subsystems; reactions are grouped by the KEGG pathway of their KEGG reaction, so a group may be only a fragment of its pathway. Arrows are two-way because the pipeline did not curate directions.

- glycerone phosphate <=> D-glyceraldehyde 3-phosphate in the intracellular. D-glyceraldehyde-3-phosphate aldose-ketose-isomerase (EC 5.3.1.1), encoded by ECL_05057. KEGG R01015.
- H2O + 1D-myo-inositol 3-phosphate(2-) <=> myo-inositol + phosphate in the intracellular. 1D-myo-Inositol 3-phosphate phosphohydrolase (EC 3.1.3.25), encoded by ECL_03882. KEGG R01187.
- H(+) + NADH(2-) + 2,4,6/3,5-pentahydroxycyclohexanone <=> myo-inositol + NAD(+) in the intracellular. myo-Inositol:NAD+ 2-oxidoreductase (EC 1.1.1.18), encoded by ECL_03807. KEGG R01183.
- H2O + 1D-myo-inositol 4-phosphate(2-) <=> myo-inositol + phosphate in the intracellular. 1D-myo-Inositol 4-phosphate phosphohydrolase (EC 3.1.3.25), encoded by ECL_03882. KEGG R01186.
- H2O + 1D-myo-inositol 1-phosphate(2-) <=> myo-inositol + phosphate in the intracellular. 1D-myo-Inositol 1-phosphate phosphohydrolase (EC 3.1.3.25), encoded by ECL_03882. KEGG R01185.
- CoA + 3-oxopropanoate + NAD(+) <=> NADH(2-) + CO(2) + acetyl-CoA(4-) in the intracellular. 3-Oxopropanoate:NAD+ oxidoreductase (decarboxylating, CoA-acetylating) (EC 1.2.1.-, 1.2.1.18, 1.2.1.27), encoded by ECL_03809. KEGG R00705.
- CO(2) + acetyl-CoA(4-) + NADPH <=> CoA + 3-oxopropanoate + NADP(+) in the intracellular. 3-Oxopropanoate:NADP+ oxidoreductase (decarboxylating, CoA-acetylating) (EC 1.2.1.-, 1.2.1.18), encoded by ECL_03809. KEGG R00706.
- H(+) + NADH(2-) + 2D-2,3,5/4,6-pentahydroxycyclohexanone <=> 1D-chiro-inositol + NAD(+) in the intracellular. D-chiro-inositol:NAD+ oxidoreductase (EC 1.1.1.18, 1.1.1.n6), encoded by ECL_03807. KEGG R09951.
- H(+) + 3D-3,5/4-trihydroxycyclohexane-1,2-dione + H2O <=> 2,4,6/3,5-pentahydroxycyclohexanone in the intracellular. 2,4,6/3,5-Pentahydroxycyclohexanone hydro-lyase (EC 4.2.1.44), encoded by ECL_03801. KEGG R02782.
- H(+) + 3D-3,5/4-trihydroxycyclohexane-1,2-dione + H2O <=> H(+) + 5-deoxy-D-glucuronate in the intracellular. 3D-(3,5/4)-Trihydroxycyclohexane-1,2-dione acylhydrolase (decyclizing) (EC 3.7.1.-, 3.7.1.n2), encoded by ECL_03808. KEGG R08603.
- 5-dehydro-2-deoxy-D-gluconate <=> 5-deoxy-D-glucuronate in the intracellular. 5-Deoxy-glucuranate isomerase (EC 5.3.1.-, 5.3.1.n1), encoded by ECL_03800. KEGG R08503.
- H(+) + 6-phosphonato-5-dehydro-2-deoxy-D-gluconate(3-) + ADP <=> 5-dehydro-2-deoxy-D-gluconate + ATP in the intracellular. ATP:5-dehydro-2-deoxy-D-gluconate 6-phosphotransferase (EC 2.7.1.92), encoded by ECL_03802. KEGG R05661.